One subsystem of SRR9222312.asm1 (Gibbons-Lab/2021_microbiome_course_data), a genome-scale metabolic model of an organism or community that the file does not name: 6 reactions and 8 genes.
The model file names no subsystems; reactions are grouped by the subsystem or pathway that their identifiers have in BiGG, VMH, KEGG or MetaCyc, so a group may be only a fragment of its pathway.

1. Aminoacetone:oxygen oxidoreductase(deaminating)(flavin-containing), EC 1.4.3.21, 1.4.3.4, 1.4.3.6
   Aminoacetone + H2O + O2 -> Hydrogen peroxide + Methylglyoxal + Ammonium  (cytosol)

2. Aldose reductase (methylglyoxal), EC 1.1.1.-
   H+ + Methylglyoxal + NADPH -> Acetol cytosol + NADP+  (cytosol)
   Genes: k141_18_102 or k141_21_112 or k141_25_164 or k141_27_132 or k141_27_438

3. D-Lactaldehyde:NAD+ 1-oxidoreductase, EC 1.1.1.78, 1.1.1.79
   H+ + Methylglyoxal + NADH -> D-Lactaldehyde + NAD+  (cytosol)
   Genes: k141_18_120

4. Lactoylglutathione lyase, EC 4.4.1.5
   Reduced glutathione + Methylglyoxal -> (R)-S-Lactoylglutathione  (cytosol)
   Genes: k141_20_304 or k141_21_27

5. Hydroxyacylglutathione hydrolase, EC 3.1.2.6
   H2O + (R)-S-Lactoylglutathione -> Reduced glutathione + H+ + D-Lactate  (cytosol)

6. Methylglyoxal synthase, EC 4.2.3.3
   Dihydroxyacetone phosphate -> Methylglyoxal + Phosphate  (cytosol)
   Genes: none (spontaneous)

Subsystem: Methylglyoxal Metabolism